One subsystem of Lactobacillus_rhamnosus_GG_SEED_model (chan-csu/modelEcnLggExoMetabolomes), a genome-scale metabolic model of Lacticaseibacillus rhamnosus GG: 67 reactions and 6 genes.

1. diacylglycerol kinase (n-C12:0), EC 2.7.1.107
   ATP + 1,2-Diacyl-sn-glycerol didodecanoyl <-> ADP + 1,2-didodecanoyl-sn-glycerol 3-phosphate  (cytosol)
   Genes: LGG_RS07450
   Note: PROTEIN_ASSOCIATION:LGG_RS07450

2. CDP-diacylglycerol synthetase (n-C12:0), EC 2.7.7.41
   CTP + 1,2-didodecanoyl-sn-glycerol 3-phosphate <-> PPi + H+ + CDP-1,2-didodecanoylglycerol  (cytosol)
   Genes: LGG_RS07795
   Note: PROTEIN_ASSOCIATION:LGG_RS07795

3. Phosphatidylglycerol synthase (n-C12:0), EC 2.7.8.5
   Glycerol-3-phosphate + CDP-1,2-didodecanoylglycerol <-> CMP + Phosphatidylglycerophosphate didodecanoyl  (cytosol)
   Genes: LGG_RS04255
   Note: PROTEIN_ASSOCIATION:LGG_RS04255

4. diacylglycerol kinase (n-C14:0), EC 2.7.1.107
   ATP + 1,2-Diacyl-sn-glycerol ditetradecanoyl <-> ADP + 1,2-ditetradecanoyl-sn-glycerol 3-phosphate  (cytosol)
   Genes: LGG_RS07450
   Note: PROTEIN_ASSOCIATION:LGG_RS07450

5. CDP-diacylglycerol synthetase (n-C14:0), EC 2.7.7.41
   CTP + 1,2-ditetradecanoyl-sn-glycerol 3-phosphate <-> PPi + H+ + CDP-1,2-ditetradecanoylglycerol  (cytosol)
   Genes: LGG_RS07795
   Note: PROTEIN_ASSOCIATION:LGG_RS07795

6. Phosphatidylglycerol synthase (n-C14:0), EC 2.7.8.5
   Glycerol-3-phosphate + CDP-1,2-ditetradecanoylglycerol <-> CMP + Phosphatidylglycerophosphate ditetradecanoyl  (cytosol)
   Genes: LGG_RS04255
   Note: PROTEIN_ASSOCIATION:LGG_RS04255

7. diacylglycerol kinase (n-C14:1), EC 2.7.1.107
   ATP + 1,2-Diacyl-sn-glycerol ditetradec-7-enoyl <-> ADP + 1,2-ditetradec-7-enoyl-sn-glycerol 3-phosphate  (cytosol)
   Genes: LGG_RS07450
   Note: PROTEIN_ASSOCIATION:LGG_RS07450

8. CDP-diacylglycerol synthetase (n-C14:1), EC 2.7.7.41
   CTP + 1,2-ditetradec-7-enoyl-sn-glycerol 3-phosphate <-> PPi + H+ + CDP-1,2-ditetradec-7-enoylglycerol  (cytosol)
   Genes: LGG_RS07795
   Note: PROTEIN_ASSOCIATION:LGG_RS07795

9. Phosphatidylglycerol synthase (n-C14:1), EC 2.7.8.5
   Glycerol-3-phosphate + CDP-1,2-ditetradec-7-enoylglycerol <-> CMP + Phosphatidylglycerophosphate ditetradec-7-enoyl  (cytosol)
   Genes: LGG_RS04255
   Note: PROTEIN_ASSOCIATION:LGG_RS04255

10. diacylglycerol kinase (n-C16:0), EC 2.7.1.107
   ATP + 1,2-Diacyl-sn-glycerol dihexadecanoyl <-> ADP + 1,2-dihexadecanoyl-sn-glycerol 3-phosphate  (cytosol)
   Genes: LGG_RS07450
   Note: PROTEIN_ASSOCIATION:LGG_RS07450

11. CDP-diacylglycerol synthetase (n-C16:0), EC 2.7.7.41
   CTP + 1,2-dihexadecanoyl-sn-glycerol 3-phosphate <-> PPi + H+ + CDP-1,2-dihexadecanoylglycerol  (cytosol)
   Genes: LGG_RS07795
   Note: PROTEIN_ASSOCIATION:LGG_RS07795

12. Phosphatidylglycerol synthase (n-C16:0), EC 2.7.8.5
   Glycerol-3-phosphate + CDP-1,2-dihexadecanoylglycerol <-> CMP + Phosphatidylglycerophosphate dihexadecanoyl  (cytosol)
   Genes: LGG_RS04255
   Note: PROTEIN_ASSOCIATION:LGG_RS04255

13. diacylglycerol kinase (n-C16:1), EC 2.7.1.107
   ATP + 1,2-Diacyl-sn-glycerol dihexadec-9-enoyl <-> ADP + 1,2-dihexadec-9-enoyl-sn-glycerol 3-phosphate  (cytosol)
   Genes: LGG_RS07450
   Note: PROTEIN_ASSOCIATION:LGG_RS07450

14. CDP-diacylglycerol synthetase (n-C16:1), EC 2.7.7.41
   CTP + 1,2-dihexadec-9-enoyl-sn-glycerol 3-phosphate <-> PPi + H+ + CDP-1,2-dihexadec-9-enoylglycerol  (cytosol)
   Genes: LGG_RS07795
   Note: PROTEIN_ASSOCIATION:LGG_RS07795

15. Phosphatidylglycerol synthase (n-C16:1), EC 2.7.8.5
   Glycerol-3-phosphate + CDP-1,2-dihexadec-9-enoylglycerol <-> CMP + Phosphatidylglycerophosphate dihexadec-9-enoyl  (cytosol)
   Genes: LGG_RS04255
   Note: PROTEIN_ASSOCIATION:LGG_RS04255

16. diacylglycerol kinase (n-C18:0), EC 2.7.1.107
   ATP + 1,2-Diacyl-sn-glycerol dioctadecanoyl <-> ADP + 1,2-dioctadecanoyl-sn-glycerol 3-phosphate  (cytosol)
   Genes: LGG_RS07450
   Note: PROTEIN_ASSOCIATION:LGG_RS07450

17. CDP-diacylglycerol synthetase (n-C18:0), EC 2.7.7.41
   CTP + 1,2-dioctadecanoyl-sn-glycerol 3-phosphate <-> PPi + H+ + CDP-1,2-dioctadecanoylglycerol  (cytosol)
   Genes: LGG_RS07795
   Note: PROTEIN_ASSOCIATION:LGG_RS07795

18. Phosphatidylglycerol synthase (n-C18:0), EC 2.7.8.5
   Glycerol-3-phosphate + CDP-1,2-dioctadecanoylglycerol <-> CMP + Phosphatidylglycerophosphate dioctadecanoyl  (cytosol)
   Genes: LGG_RS04255
   Note: PROTEIN_ASSOCIATION:LGG_RS04255

19. phosphatidylglycerol phosphate phosphatase (n-C18:0), EC 3.1.3.27
   H2O + Phosphatidylglycerophosphate dioctadecanoyl -> Phosphate + H+ + Phosphatidylglycerol dioctadecanoyl  (cytosol)
   Genes: unknown gene
   Note: PROTEIN_ASSOCIATION:Unknown

20. stearoyl-cardiolipin synthase
   2 Phosphatidylglycerol dioctadecanoyl <-> Glycerol + Stearoylcardiolipin (B. subtilis)  (cytosol)
   Genes: LGG_RS07040 or LGG_RS06120
   Note: PROTEIN_ASSOCIATION:(LGG_RS07040 or LGG_RS06120)

21. palmitoyl-cardiolipin synthase
   2 Phosphatidylglycerol dihexadecanoyl <-> Glycerol + Palmitoylcardiolipin (B. subtilis)  (cytosol)
   Genes: LGG_RS07040 or LGG_RS06120
   Note: PROTEIN_ASSOCIATION:(LGG_RS07040 or LGG_RS06120)

22. myristoyl-cardiolipin synthase
   2 Phosphatidylglycerol ditetradecanoyl <-> Glycerol + Myristoylcardiolipin (B. subtilis)  (cytosol)
   Genes: LGG_RS07040 or LGG_RS06120
   Note: PROTEIN_ASSOCIATION:(LGG_RS07040 or LGG_RS06120)

23. isoheptadecanoyl-cardiolipin synthase
   2 Diisoheptadecanoylphosphatidylglycerol <-> Glycerol + Isoheptadecanoylcardiolipin (B. subtilis)  (cytosol)
   Genes: LGG_RS07040 or LGG_RS06120
   Note: PROTEIN_ASSOCIATION:(LGG_RS07040 or LGG_RS06120)

24. anteisoheptadecanoyl-cardiolipin synthase
   2 Dianteisoheptadecanoylphosphatidylglycerol <-> Glycerol + Anteisoheptadecanoylcardiolipin (B. subtilis)  (cytosol)
   Genes: LGG_RS07040 or LGG_RS06120
   Note: PROTEIN_ASSOCIATION:(LGG_RS07040 or LGG_RS06120)

25. isotetradecanoyl-cardiolipin synthase
   2 Diisotetradecanoylphosphatidylglycerol <-> Glycerol + Isotetradecanoylcardiolipin (B. subtilis)  (cytosol)
   Genes: LGG_RS07040 or LGG_RS06120
   Note: PROTEIN_ASSOCIATION:(LGG_RS07040 or LGG_RS06120)

26. isopentadecanoyl-cardiolipin synthase
   2 Diisopentadecanoylphosphatidylglycerol <-> Glycerol + Isopentadecanoylcardiolipin (B. subtilis)  (cytosol)
   Genes: LGG_RS07040 or LGG_RS06120
   Note: PROTEIN_ASSOCIATION:(LGG_RS07040 or LGG_RS06120)

27. anteisopentadecanoyl-cardiolipin synthase
   2 Dianteisopentadecanoylphosphatidylglycerol <-> Glycerol + Anteisopentadecanoylcardiolipin (B. subtilis)  (cytosol)
   Genes: LGG_RS07040 or LGG_RS06120
   Note: PROTEIN_ASSOCIATION:(LGG_RS07040 or LGG_RS06120)

28. isohexadecanoyl-cardiolipin synthase
   2 Diisohexadecanoylphosphatidylglycerol <-> Glycerol + Isohexadecanoylcardiolipin (B. subtilis)  (cytosol)
   Genes: LGG_RS07040 or LGG_RS06120
   Note: PROTEIN_ASSOCIATION:(LGG_RS07040 or LGG_RS06120)

29. diacylglycerol kinase (n-C18:1), EC 2.7.1.107
   ATP + 1,2-Diacyl-sn-glycerol dioctadec-11-enoyl <-> ADP + 1,2-dioctadec-11-enoyl-sn-glycerol 3-phosphate  (cytosol)
   Genes: LGG_RS07450
   Note: PROTEIN_ASSOCIATION:LGG_RS07450

30. CDP-diacylglycerol synthetase (n-C18:1), EC 2.7.7.41
   CTP + 1,2-dioctadec-11-enoyl-sn-glycerol 3-phosphate <-> PPi + H+ + CDP-1,2-dioctadec-11-enoylglycerol  (cytosol)
   Genes: LGG_RS07795
   Note: PROTEIN_ASSOCIATION:LGG_RS07795

31. Phosphatidylglycerol synthase (n-C18:1), EC 2.7.8.5
   Glycerol-3-phosphate + CDP-1,2-dioctadec-11-enoylglycerol <-> CMP + Phosphatidylglycerophosphate dioctadec-11-enoyl  (cytosol)
   Genes: LGG_RS04255
   Note: PROTEIN_ASSOCIATION:LGG_RS04255

32. glycerol-3-phosphate acyltransferase (C12:0), EC 2.3.1.15
   Glycerol-3-phosphate + Dodecanoyl-ACP -> ACP + 1-dodecanoyl-sn-glycerol 3-phosphate  (cytosol)
   Genes: unknown gene and LGG_RS07970
   Note: PROTEIN_ASSOCIATION:(Unknown and LGG_RS07970)

33. glycerol-3-phosphate acyltransferase (C14:0), EC 2.3.1.15
   Glycerol-3-phosphate + Myristoyl-ACP -> ACP + 1-tetradecanoyl-sn-glycerol 3-phosphate  (cytosol)
   Genes: unknown gene and LGG_RS07970
   Note: PROTEIN_ASSOCIATION:(Unknown and LGG_RS07970)

34. glycerol-3-phosphate acyltransferase (C14:1), EC 2.3.1.15
   H+ + Glycerol-3-phosphate + Tetradecenoyl-ACP -> ACP + 1-tetradec-7-enoyl-sn-glycerol 3-phosphate  (cytosol)
   Genes: unknown gene and LGG_RS07970
   Note: PROTEIN_ASSOCIATION:(Unknown and LGG_RS07970)

35. glycerol-3-phosphate acyltransferase (C16:0), EC 2.3.1.15
   H+ + Glycerol-3-phosphate + Palmitoyl-ACP -> ACP + 1-hexadecanoyl-sn-glycerol 3-phosphate  (cytosol)
   Genes: unknown gene and LGG_RS07970
   Note: PROTEIN_ASSOCIATION:(Unknown and LGG_RS07970)

36. glycerol-3-phosphate acyltransferase (C16:1), EC 2.3.1.15
   H+ + Glycerol-3-phosphate + Hexadecenoyl-ACP -> ACP + 1-hexadec-9-enoyl-sn-glycerol 3-phosphate  (cytosol)
   Genes: unknown gene and LGG_RS07970
   Note: PROTEIN_ASSOCIATION:(Unknown and LGG_RS07970)

37. glycerol-3-phosphate acyltransferase (C18:0), EC 2.3.1.15
   Glycerol-3-phosphate + stearoyl-[ACP] -> ACP + 1-octadecanoyl-sn-glycerol 3-phosphate  (cytosol)
   Genes: unknown gene and LGG_RS07970
   Note: PROTEIN_ASSOCIATION:(Unknown and LGG_RS07970)

38. glycerol-3-phosphate acyltransferase (C18:1), EC 2.3.1.15
   H+ + Glycerol-3-phosphate + Octadecenoyl-ACP -> ACP + 1-octadec-11-enoyl-sn-glycerol 3-phosphate  (cytosol)
   Genes: unknown gene and LGG_RS07970
   Note: PROTEIN_ASSOCIATION:(Unknown and LGG_RS07970)

39. palmitoyl-glycerol-3-phosphate O-acyltransferase, EC 2.3.1.15
   H+ + Glycerol-3-phosphate + Palmitoyl-CoA -> CoA + 1-hexadecanoyl-sn-glycerol 3-phosphate  (cytosol)
   Genes: unknown gene and LGG_RS07970
   Note: PROTEIN_ASSOCIATION:(Unknown and LGG_RS07970)

40. myristoyl-glycerol-3-phosphate O-acyltransferase, EC 2.3.1.15
   Glycerol-3-phosphate + Myristoyl-CoA -> CoA + 1-tetradecanoyl-sn-glycerol 3-phosphate  (cytosol)
   Genes: unknown gene and LGG_RS07970
   Note: PROTEIN_ASSOCIATION:(Unknown and LGG_RS07970)

41. stearoyl-glycerol-3-phosphate O-acyltransferase, EC 2.3.1.15
   Glycerol-3-phosphate + strcoa -> CoA + 1-octadecanoyl-sn-glycerol 3-phosphate  (cytosol)
   Genes: unknown gene and LGG_RS07970
   Note: PROTEIN_ASSOCIATION:(Unknown and LGG_RS07970)

42. isoheptadecanoyl-glycerol-3-phosphate O-acyltransferase, EC 2.3.1.15
   Glycerol-3-phosphate + fa11coa -> CoA + 1-isoheptadecanoyl-sn-glycerol 3-phosphate  (cytosol)
   Genes: unknown gene and LGG_RS07970
   Note: PROTEIN_ASSOCIATION:(Unknown and LGG_RS07970)

43. anteisoheptadecanoyl-glycerol-3-phosphate O-acyltransferase, EC 2.3.1.15
   Glycerol-3-phosphate + fa12coa -> CoA + 1-anteisoheptadecanoyl-sn-glycerol 3-phosphate  (cytosol)
   Genes: unknown gene and LGG_RS07970
   Note: PROTEIN_ASSOCIATION:(Unknown and LGG_RS07970)

44. isotetradecanoyl-glycerol-3-phosphate O-acyltransferase, EC 2.3.1.15
   Glycerol-3-phosphate + fa1coa -> CoA + 1-isotetradecanoyl-sn-glycerol 3-phosphate  (cytosol)
   Genes: unknown gene and LGG_RS07970
   Note: PROTEIN_ASSOCIATION:(Unknown and LGG_RS07970)

45. isopentadecanoyl-glycerol-3-phosphate O-acyltransferase, EC 2.3.1.15
   Glycerol-3-phosphate + fa3coa -> CoA + 1-isopentadecanoyl-sn-glycerol 3-phosphate  (cytosol)
   Genes: unknown gene and LGG_RS07970
   Note: PROTEIN_ASSOCIATION:(Unknown and LGG_RS07970)

46. anteisopentadecanoyl-glycerol-3-phosphate O-acyltransferase, EC 2.3.1.15
   Glycerol-3-phosphate + fa4coa -> CoA + 1-anteisopentadecanoyl-sn-glycerol 3-phosphate  (cytosol)
   Genes: unknown gene and LGG_RS07970
   Note: PROTEIN_ASSOCIATION:(Unknown and LGG_RS07970)

47. isohexadecanoyl-glycerol-3-phosphate O-acyltransferase, EC 2.3.1.15
   Glycerol-3-phosphate + fa6coa -> CoA + 1-isohexadecanoyl-sn-glycerol 3-phosphate  (cytosol)
   Genes: unknown gene and LGG_RS07970
   Note: PROTEIN_ASSOCIATION:(Unknown and LGG_RS07970)

48. isoheptadecanoyl-Diacylglycerol kinase, EC 2.7.1.107
   ATP + 1,2-Diisoheptadecanoyl-sn-glycerol <-> ADP + 1,2-diisoheptadecanoyl-sn-glycerol 3-phosphate  (cytosol)
   Genes: LGG_RS07450
   Note: PROTEIN_ASSOCIATION:LGG_RS07450

49. isoheptadecanoyl-phosphatidate cytidylyltransferase, EC 2.7.7.41
   CTP + 1,2-diisoheptadecanoyl-sn-glycerol 3-phosphate <-> PPi + H+ + CDP-1,2-diisoheptadecanoylglycerol  (cytosol)
   Genes: LGG_RS07795
   Note: PROTEIN_ASSOCIATION:LGG_RS07795

50. isoheptadecanoyl-CDPdiacylglycerol:sn-glycerol-3-phosphate 3-phosphatidyltransferase, EC 2.7.8.5
   Glycerol-3-phosphate + CDP-1,2-diisoheptadecanoylglycerol <-> CMP + Diisoheptadecanoylphosphatidylglycerophosphate  (cytosol)
   Genes: LGG_RS04255
   Note: PROTEIN_ASSOCIATION:LGG_RS04255

51. isoheptadecanoyl-Phosphatidylglycerophosphate phosphohydrolase, EC 3.1.3.27
   H2O + Diisoheptadecanoylphosphatidylglycerophosphate -> Phosphate + H+ + Diisoheptadecanoylphosphatidylglycerol  (cytosol)
   Genes: unknown gene
   Note: PROTEIN_ASSOCIATION:Unknown

52. anteisoheptadecanoyl-Diacylglycerol kinase, EC 2.7.1.107
   ATP + 1,2-Dianteisoheptadecanoyl-sn-glycerol <-> ADP + 1,2-dianteisoheptadecanoyl-sn-glycerol 3-phosphate  (cytosol)
   Genes: LGG_RS07450
   Note: PROTEIN_ASSOCIATION:LGG_RS07450

53. anteisoheptadecanoyl-phosphatidate cytidylyltransferase, EC 2.7.7.41
   CTP + 1,2-dianteisoheptadecanoyl-sn-glycerol 3-phosphate <-> PPi + H+ + CDP-1,2-dianteisoheptadecanoylglycerol  (cytosol)
   Genes: LGG_RS07795
   Note: PROTEIN_ASSOCIATION:LGG_RS07795

54. anteisoheptadecanoyl-CDPdiacylglycerol:sn-glycerol-3-phosphate 3-phosphatidyltransferase, EC 2.7.8.5
   Glycerol-3-phosphate + CDP-1,2-dianteisoheptadecanoylglycerol <-> CMP + Dianteisoheptadecanoylphosphatidylglycerophosphate  (cytosol)
   Genes: LGG_RS04255
   Note: PROTEIN_ASSOCIATION:LGG_RS04255

55. anteisoheptadecanoyl-Phosphatidylglycerophosphate phosphohydrolase, EC 3.1.3.27
   H2O + Dianteisoheptadecanoylphosphatidylglycerophosphate -> Phosphate + H+ + Dianteisoheptadecanoylphosphatidylglycerol  (cytosol)
   Genes: unknown gene
   Note: PROTEIN_ASSOCIATION:Unknown

56. isotetradecanoyl-Diacylglycerol kinase, EC 2.7.1.107
   ATP + 1,2-Diisotetradecanoyl-sn-glycerol <-> ADP + 1,2-diisotetradecanoyl-sn-glycerol 3-phosphate  (cytosol)
   Genes: LGG_RS07450
   Note: PROTEIN_ASSOCIATION:LGG_RS07450

57. isotetradecanoyl-phosphatidate cytidylyltransferase, EC 2.7.7.41
   CTP + 1,2-diisotetradecanoyl-sn-glycerol 3-phosphate <-> PPi + H+ + CDP-1,2-diisotetradecanoylglycerol  (cytosol)
   Genes: LGG_RS07795
   Note: PROTEIN_ASSOCIATION:LGG_RS07795

58. isotetradecanoyl-CDPdiacylglycerol:sn-glycerol-3-phosphate 3-phosphatidyltransferase, EC 2.7.8.5
   Glycerol-3-phosphate + CDP-1,2-diisotetradecanoylglycerol <-> CMP + Diisotetradecanoylphosphatidylglycerophosphate  (cytosol)
   Genes: LGG_RS04255
   Note: PROTEIN_ASSOCIATION:LGG_RS04255

59. isopentadecanoyl-Diacylglycerol kinase, EC 2.7.1.107
   ATP + 1,2-Diisopentadecanoyl-sn-glycerol <-> ADP + 1,2-diisopentadecanoyl-sn-glycerol 3-phosphate  (cytosol)
   Genes: LGG_RS07450
   Note: PROTEIN_ASSOCIATION:LGG_RS07450

60. isopentadecanoyl-phosphatidate cytidylyltransferase, EC 2.7.7.41
   CTP + 1,2-diisopentadecanoyl-sn-glycerol 3-phosphate <-> PPi + H+ + CDP-1,2-diisopentadecanoylglycerol  (cytosol)
   Genes: LGG_RS07795
   Note: PROTEIN_ASSOCIATION:LGG_RS07795

61. isopentadecanoyl-CDPdiacylglycerol:sn-glycerol-3-phosphate 3-phosphatidyltransferase, EC 2.7.8.5
   Glycerol-3-phosphate + CDP-1,2-diisopentadecanoylglycerol <-> CMP + Diisopentadecanoylphosphatidylglycerophosphate  (cytosol)
   Genes: LGG_RS04255
   Note: PROTEIN_ASSOCIATION:LGG_RS04255

62. anteisopentadecanoyl-Diacylglycerol kinase, EC 2.7.1.107
   ATP + 1,2-Dianteisopentadecanoyl-sn-glycerol <-> ADP + 1,2-dianteisopentadecanoyl-sn-glycerol 3-phosphate  (cytosol)
   Genes: LGG_RS07450
   Note: PROTEIN_ASSOCIATION:LGG_RS07450

63. anteisopentadecanoyl-phosphatidate cytidylyltransferase, EC 2.7.7.41
   CTP + 1,2-dianteisopentadecanoyl-sn-glycerol 3-phosphate <-> PPi + H+ + CDP-1,2-dianteisopentadecanoylglycerol  (cytosol)
   Genes: LGG_RS07795
   Note: PROTEIN_ASSOCIATION:LGG_RS07795

64. anteisopentadecanoyl-CDPdiacylglycerol:sn-glycerol-3-phosphate 3-phosphatidyltransferase, EC 2.7.8.5
   Glycerol-3-phosphate + CDP-1,2-dianteisopentadecanoylglycerol <-> CMP + Dianteisopentadecanoylphosphatidylglycerophosphate  (cytosol)
   Genes: LGG_RS04255
   Note: PROTEIN_ASSOCIATION:LGG_RS04255

65. isohexadecanoyl-Diacylglycerol kinase, EC 2.7.1.107
   ATP + 1,2-Diisohexadecanoyl-sn-glycerol <-> ADP + 1,2-diisohexadecanoyl-sn-glycerol 3-phosphate  (cytosol)
   Genes: LGG_RS07450
   Note: PROTEIN_ASSOCIATION:LGG_RS07450

66. isohexadecanoyl-phosphatidate cytidylyltransferase, EC 2.7.7.41
   CTP + 1,2-diisohexadecanoyl-sn-glycerol 3-phosphate <-> PPi + H+ + CDP-1,2-diisohexadecanoylglycerol  (cytosol)
   Genes: LGG_RS07795
   Note: PROTEIN_ASSOCIATION:LGG_RS07795

67. isohexadecanoyl-CDPdiacylglycerol:sn-glycerol-3-phosphate 3-phosphatidyltransferase, EC 2.7.8.5
   Glycerol-3-phosphate + CDP-1,2-diisohexadecanoylglycerol <-> CMP + Diisohexadecanoylphosphatidylglycerophosphate  (cytosol)
   Genes: LGG_RS04255
   Note: PROTEIN_ASSOCIATION:LGG_RS04255

Genes: LGG_RS07450, LGG_RS07795, LGG_RS07970, LGG_RS04255, LGG_RS07040, LGG_RS06120

Subsystem: Glycerolipid and Glycerophospholipid Metabolism in Bacteria